model_modified (SysBioChalmers/EnzymeConstrained_humanModels): Chondroitin sulfate degradation
Organism: Homo sapiens
40 reactions and 17 genes.

1. HMR_7501
   chondroitin sulfate A (GalNAc4S-GlcA) proteoglycan + H2O => L-serine + chondroitin sulfate A (GalNAc4S-GlcA), free chain  (lysosome)

2. HMR_7502, EC 3.1.6.12
   chondroitin sulfate A (GalNAc4S-GlcA), free chain + H2O => chondroitin sulfate A (GalNAc4S-GlcA), degradation product 1 + sulfate  (lysosome)
   Genes: ARSB

3. HMR_7504, EC 3.2.1.52
   chondroitin sulfate A (GalNAc4S-GlcA), degradation product 1 + H2O => chondroitin sulfate A (GalNAc4S-GlcA), degradation product 2 + N-acetylgalactosamine  (lysosome)
   Genes: HEXB or HEXD or HEXA

4. HMR_7505, EC 3.2.1.31
   chondroitin sulfate A (GalNAc4S-GlcA), degradation product 2 + H2O => chondroitin sulfate A (GalNAc4S-GlcA), degradation product 3 + glucuronate  (lysosome)
   Genes: KL or GUSB

5. HMR_7506, EC 3.1.6.12
   chondroitin sulfate A (GalNAc4S-GlcA), degradation product 3 + H2O => chondroitin sulfate A (GalNAc4S-GlcA), degradation product 4 + sulfate  (lysosome)
   Genes: ARSB

6. HMR_7507, EC 3.2.1.35, 3.2.1.52
   chondroitin sulfate A (GalNAc4S-GlcA), degradation product 4 + H2O => chondroitin sulfate A (GalNAc4S-GlcA), degradation product 5 + N-acetylgalactosamine  (lysosome)
   Genes: HEXB or HYAL2 or HYAL4 or SPAM1 or HYAL1 or HEXD or HYAL3 or HEXA

7. HMR_7503, EC 3.2.1.35, 3.2.1.52
   chondroitin sulfate A (GalNAc4S-GlcA), free chain + 2 H2O => chondroitin sulfate A (GalNAc4S-GlcA), degradation product 2 + N-acetylgalactosamine + sulfate  (lysosome)
   Genes: HEXB or HYAL2 or HYAL4 or SPAM1 or HYAL1 or HEXD or HYAL3 or HEXA

8. HMR_7513
   chondroitin sulfate B - dermatan sulfate (IdoA2S-GalNAc4S) proteoglycan + H2O => L-serine + chondroitin sulfate B - dermatan sulfate (IdoA2S-GalNAc4S), free chain  (lysosome)

9. HMR_7514, EC 3.1.6.12
   chondroitin sulfate B - dermatan sulfate (IdoA2S-GalNAc4S), free chain + H2O => chondroitin sulfate B - dermatan sulfate (IdoA2S-GalNAc4S), degradation product 1 + sulfate  (lysosome)
   Genes: ARSB

10. HMR_7516, EC 3.2.1.52
   chondroitin sulfate B - dermatan sulfate (IdoA2S-GalNAc4S), degradation product 1 + H2O => chondroitin sulfate B - dermatan sulfate (IdoA2S-GalNAc4S), degradation product 2 + N-acetylgalactosamine  (lysosome)
   Genes: HEXB or HEXD or HEXA

11. HMR_7517, EC 3.1.6.13
   chondroitin sulfate B - dermatan sulfate (IdoA2S-GalNAc4S), degradation product 2 + H2O => chondroitin sulfate B - dermatan sulfate (IdoA2S-GalNAc4S), degradation product 3 + sulfate  (lysosome)
   Genes: IDS

12. HMR_7518, EC 3.2.1.76
   chondroitin sulfate B - dermatan sulfate (IdoA2S-GalNAc4S), degradation product 3 + H2O => chondroitin sulfate A (GalNAc4S-GlcA), degradation product 3 + L-iduronic acid  (lysosome)
   Genes: IDUA

13. HMR_7515, EC 3.2.1.35, 3.2.1.52
   chondroitin sulfate B - dermatan sulfate (IdoA2S-GalNAc4S), free chain + 2 H2O => chondroitin sulfate B - dermatan sulfate (IdoA2S-GalNAc4S), degradation product 2 + N-acetylgalactosamine + sulfate  (lysosome)
   Genes: HEXB or HYAL2 or HYAL4 or SPAM1 or HYAL1 or HEXD or HYAL3 or HEXA

14. HMR_7525
   chondroitin sulfate C (GalNAc6S-GlcA) proteoglycan + H2O => L-serine + chondroitin sulfate C (GalNAc6S-GlcA), free chain  (lysosome)

15. HMR_7526, EC 3.1.6.4, 3.2.1.18, 3.2.1.23, 3.4.16.5
   chondroitin sulfate C (GalNAc6S-GlcA), free chain + H2O => chondroitin sulfate C (GalNAc6S-GlcA), degradation product 1 + sulfate  (lysosome)
   Genes: CTSA or GALNS or GLB1 or NEU1

16. HMR_7528, EC 3.2.1.52
   chondroitin sulfate C (GalNAc6S-GlcA), degradation product 1 + H2O => chondroitin sulfate C (GalNAc6S-GlcA), degradation product 2 + N-acetylgalactosamine  (lysosome)
   Genes: HEXB or HEXD or HEXA

17. HMR_7529, EC 3.2.1.31
   chondroitin sulfate C (GalNAc6S-GlcA), degradation product 2 + H2O => chondroitin sulfate C (GalNAc6S-GlcA), degradation product 3 + glucuronate  (lysosome)
   Genes: KL or GUSB

18. HMR_7530, EC 3.1.6.4, 3.2.1.18, 3.2.1.23, 3.4.16.5
   chondroitin sulfate C (GalNAc6S-GlcA), degradation product 3 + H2O => chondroitin sulfate C (GalNAc6S-GlcA), degradation product 4 + sulfate  (lysosome)
   Genes: CTSA or GALNS or GLB1 or NEU1

19. HMR_7532, EC 3.2.1.52
   chondroitin sulfate C (GalNAc6S-GlcA), degradation product 4 + H2O => chondroitin sulfate C (GalNAc6S-GlcA), degradation product 5 + N-acetylgalactosamine  (lysosome)
   Genes: HEXB or HEXD or HEXA

20. HMR_7531, EC 3.2.1.52
   chondroitin sulfate C (GalNAc6S-GlcA), degradation product 3 + 2 H2O => chondroitin sulfate C (GalNAc6S-GlcA), degradation product 5 + N-acetylgalactosamine + sulfate  (lysosome)
   Genes: HEXB or HEXD or HEXA

21. HMR_7527, EC 3.2.1.52
   chondroitin sulfate C (GalNAc6S-GlcA), free chain + 2 H2O => chondroitin sulfate C (GalNAc6S-GlcA), degradation product 2 + N-acetylgalactosamine + sulfate  (lysosome)
   Genes: HEXB or HEXD or HEXA

22. HMR_7541
   chondroitin sulfate D (GlcNAc6S-GlcA2S) proteoglycan + H2O => L-serine + chondroitin sulfate D (GlcNAc6S-GlcA2S), free chain  (lysosome)

23. HMR_7542, EC 3.1.6.4, 3.2.1.18, 3.2.1.23, 3.4.16.5
   chondroitin sulfate D (GlcNAc6S-GlcA2S), free chain + H2O => chondroitin sulfate D (GlcNAc6S-GlcA2S), degradation product 1 + sulfate  (lysosome)
   Genes: CTSA or GALNS or GLB1 or NEU1

24. HMR_7544, EC 3.2.1.52
   chondroitin sulfate D (GlcNAc6S-GlcA2S), degradation product 1 + H2O => chondroitin sulfate D (GlcNAc6S-GlcA2S), degradation product 2 + N-acetylgalactosamine  (lysosome)
   Genes: HEXB or HEXD or HEXA

25. HMR_7545
   chondroitin sulfate D (GlcNAc6S-GlcA2S), degradation product 2 + H2O => chondroitin sulfate D (GlcNAc6S-GlcA2S), degradation product 3 + sulfate  (lysosome)

26. HMR_7546, EC 3.2.1.31
   chondroitin sulfate D (GlcNAc6S-GlcA2S), degradation product 3 + H2O => chondroitin sulfate D (GlcNAc6S-GlcA2S), degradation product 4 + glucuronate  (lysosome)
   Genes: KL or GUSB

27. HMR_7547, EC 3.1.6.4, 3.2.1.18, 3.2.1.23, 3.4.16.5
   chondroitin sulfate D (GlcNAc6S-GlcA2S), degradation product 4 + H2O => chondroitin sulfate D (GlcNAc6S-GlcA2S), degradation product 5 + sulfate  (lysosome)
   Genes: CTSA or GALNS or GLB1 or NEU1

28. HMR_7549, EC 3.2.1.52
   chondroitin sulfate D (GlcNAc6S-GlcA2S), degradation product 5 + H2O => chondroitin sulfate D (GlcNAc6S-GlcA2S), degradation product 6 + N-acetylgalactosamine  (lysosome)
   Genes: HEXB or HEXD or HEXA

29. HMR_7548, EC 3.2.1.52
   chondroitin sulfate D (GlcNAc6S-GlcA2S), degradation product 4 + 2 H2O => chondroitin sulfate D (GlcNAc6S-GlcA2S), degradation product 6 + N-acetylgalactosamine + sulfate  (lysosome)
   Genes: HEXB or HEXD or HEXA

30. HMR_7543, EC 3.2.1.52
   chondroitin sulfate D (GlcNAc6S-GlcA2S), free chain + 2 H2O => chondroitin sulfate D (GlcNAc6S-GlcA2S), degradation product 2 + N-acetylgalactosamine + sulfate  (lysosome)
   Genes: HEXB or HEXD or HEXA

31. HMR_7557
   chondroitin sulfate E (GalNAc4,6diS-GlcA) proteoglycan + H2O => L-serine + chondroitin sulfate E (GalNAc4,6diS-GlcA), free chain  (lysosome)

32. HMR_7558, EC 3.1.6.12
   chondroitin sulfate E (GalNAc4,6diS-GlcA), free chain + H2O => chondroitin sulfate E (GalNAc4,6diS-GlcA), degradation product 1 + sulfate  (lysosome)
   Genes: ARSB

33. HMR_7560, EC 3.1.6.4, 3.2.1.18, 3.2.1.23, 3.4.16.5
   chondroitin sulfate E (GalNAc4,6diS-GlcA), degradation product 1 + H2O => chondroitin sulfate E (GalNAc4,6diS-GlcA), degradation product 2 + sulfate  (lysosome)
   Genes: CTSA or GALNS or GLB1 or NEU1

34. HMR_7561, EC 3.2.1.52
   chondroitin sulfate E (GalNAc4,6diS-GlcA), degradation product 2 + H2O => chondroitin sulfate E (GalNAc4,6diS-GlcA), degradation product 3 + N-acetylgalactosamine  (lysosome)
   Genes: HEXB or HEXD or HEXA

35. HMR_7562, EC 3.2.1.31
   chondroitin sulfate E (GalNAc4,6diS-GlcA), degradation product 3 + H2O => chondroitin sulfate E (GalNAc4,6diS-GlcA), degradation product 4 + glucuronate  (lysosome)
   Genes: KL or GUSB

36. HMR_7563, EC 3.2.1.52
   chondroitin sulfate E (GalNAc4,6diS-GlcA), degradation product 4 + 3 H2O => chondroitin sulfate E (GalNAc4,6diS-GlcA), degradation product 7 + N-acetylgalactosamine + 2 sulfate  (lysosome)
   Genes: HEXB or HEXD or HEXA

37. HMR_7564, EC 3.1.6.12
   chondroitin sulfate E (GalNAc4,6diS-GlcA), degradation product 4 + H2O => chondroitin sulfate E (GalNAc4,6diS-GlcA), degradation product 5 + sulfate  (lysosome)
   Genes: ARSB

38. HMR_7565, EC 3.4.16.5, 3.2.1.35, 3.1.6.4, 3.2.1.23
   chondroitin sulfate E (GalNAc4,6diS-GlcA), degradation product 5 + H2O => chondroitin sulfate E (GalNAc4,6diS-GlcA), degradation product 6 + sulfate  (lysosome)
   Genes: CTSA or HYAL2 or HYAL4 or SPAM1 or HYAL1 or GALNS or GLB1 or HYAL3

39. HMR_7566, EC 3.2.1.52
   chondroitin sulfate E (GalNAc4,6diS-GlcA), degradation product 6 + H2O => chondroitin sulfate E (GalNAc4,6diS-GlcA), degradation product 7 + N-acetylgalactosamine  (lysosome)
   Genes: HEXB or HEXD or HEXA

40. HMR_7559, EC 3.2.1.35, 3.2.1.52
   chondroitin sulfate E (GalNAc4,6diS-GlcA), free chain + 3 H2O => chondroitin sulfate E (GalNAc4,6diS-GlcA), degradation product 3 + N-acetylgalactosamine + 2 sulfate  (lysosome)
   Genes: HEXB or HYAL2 or HYAL4 or SPAM1 or HYAL1 or HEXD or HYAL3 or HEXA